Oxidative phosphorylation in Yarrowia lipolytica
Subsystem of v4.1.2 (Halion1/dFBA-Y.lipo), a genome-scale metabolic model of Yarrowia lipolytica. It holds 16 reactions and 64 genes.

1. ATP synthase, EC 3.6.3.14
   ADP [mitochondrion] + 3 H+ [cytoplasm] + phosphate [mitochondrion] => ATP [mitochondrion] + 2 H+ [mitochondrion] + H2O [mitochondrion]
   Genes: NP_075432 and NP_075433 and NP_075437 and YALI0F03179g and YALI0F02893g and YALI0D22022g and YALI0D12584g and YALI0D11814g and YALI0B06831g and YALI0F04774g and YALI0B03982g and YALI0D17490g and YALI0F20306g and YALI0E32164g
   Evidence: PMID 6223276, 10576729
   Note: Reaction included due to orthology and bidirectional BLAST with S. cerevisiae gene, added by getModelFromHomology, manual curated grRules

2. ATPase, cytosolic, EC 3.6.1.5, 3.6.3.6
   ATP [cytoplasm] + H2O [cytoplasm] => ADP [cytoplasm] + H+ [extracellular] + phosphate [cytoplasm]
   Genes: YALI0B22066g
   Evidence: PMID 10409709
   Note: Reaction included due to orthology and bidirectional BLAST with S. cerevisiae gene, added by getModelFromHomology, manual curated grRules

3. Heme O synthase, EC 2.5.1.-
   farnesyl diphosphate + ferroheme b + H2O => diphosphate + heme o  (mitochondrion)
   Genes: YALI0F23727g
   Evidence: PMID 11788607
   Note: Reaction included due to orthology and bidirectional BLAST with S. cerevisiae gene, added by getModelFromHomology

4. inorganic diphosphatase, EC 3.6.1.1
   diphosphate + H2O => H+ + 2 phosphate  (cytoplasm)
   Genes: YALI0C11803g or YALI0F13541g
   Evidence: PMID 8224193

5. inorganic diphosphatase, EC 3.6.1.1
   diphosphate + H2O => H+ + 2 phosphate  (mitochondrion)
   Genes: YALI0C11803g or YALI0F13541g
   Evidence: PMID 1648084
   Note: Reaction included due to bidirectional BLAST with S. cerevisiae gene, added by getModelFromHomology

6. succinate dehydrogenase (ubiquinone-6), EC 1.3.5.1
   succinate + ubiquinone-6 <=> fumarate + ubiquinol-6  (mitochondrion)
   Genes: YALI0A14784g and YALI0D11374g and YALI0E29667g and YALI0D23397g
   Evidence: PMID 9929002
   Note: Reaction included due to orthology and bidirectional BLAST with S. cerevisiae gene, added by getModelFromHomology, manual curated grRules

7. V-ATPase, Golgi, EC 3.1.-.-, 3.6.3.14
   ATP [cytoplasm] + H+ [cytoplasm] + H2O [cytoplasm] => ADP [cytoplasm] + 2 H+ [Golgi] + phosphate [cytoplasm]
   Genes: YALI0E27346g and YALI0A09900g and YALI0F24475g and YALI0D00583g and YALI0E16192g and YALI0F09405g and YALI0E11355g and YALI0A11143g and YALI0F16181g and YALI0E09933g and YALI0F15631g and YALI0E31471g and YALI0E08617g
   Evidence: PMID 11278748, 11836511

8. V-ATPase, vacuole, EC 3.1.-.-, 3.6.3.14
   ATP [cytoplasm] + H+ [cytoplasm] + H2O [cytoplasm] => ADP [cytoplasm] + 2 H+ [vacuole] + phosphate [cytoplasm]
   Genes: YALI0E27346g and YALI0A09900g and YALI0F24475g and YALI0D00583g and YALI0E16192g and YALI0F09405g and YALI0E11355g and YALI0A11143g and YALI0F16181g and YALI0E09933g and YALI0F15631g and YALI0E31471g and YALI0E08617g
   Evidence: PMID 11278748, 11836511

9. NADH dehydrogenase (complex I), EC 1.6.5.3
   5 H+ [mitochondrion] + NADH [mitochondrion] + ubiquinone-6 [mitochondrion] => 4 H+ [cytoplasm] + NAD [mitochondrion] + ubiquinol-6 [mitochondrion]
   Note: Manual curation from iYali4

10. acetyl-CoA ACP transacylase
   acetyl-CoA + ACP1 <=> acetyl-ACP + CoA  (mitochondrion)
   Genes: (YALI0F30679g and YALI0A19096g and YALI0C19624g and YALI0D14850g) or (YALI0D24629g and YALI0F29975g and YALI0E18590g)
   Evidence: PMID 15387819
   Note: Reaction curated in iYali4.0

11. B-ketoacyl-ACP synthase (acetoacetyl-ACP), EC 2.3.1.41
   acetyl-ACP + carboxyacetyl-ACP + H+ => CO2 + ACP1 + acetoacetyl-ACP  (mitochondrion)
   Genes: (YALI0F30679g and YALI0D14850g) or (YALI0F30679g and YALI0D24629g)
   Evidence: PMID 8412701
   Note: Reaction included due to orthology and bidirectional BLAST with S. cerevisiae gene, added by getModelFromHomology, manual curated grRules

12. malonyl-CoA-ACP transacylase, EC 2.3.1.39
   ACP1 + malonyl-CoA <=> carboxyacetyl-ACP + CoA  (mitochondrion)
   Genes: (YALI0F30679g and YALI0A19096g and YALI0C19624g and YALI0D14850g) or (YALI0D24629g and YALI0F29975g and YALI0E18590g)
   Evidence: PMID 15387819
   Note: Reaction curated in iYali4.0

13. B-ketoacyl-ACP synthase (3-oxo-hexanoyl-ACP), EC 2.3.1.41
   carboxyacetyl-ACP + H+ + butanoyl-ACP => CO2 + ACP1 + 3-oxo-hexanoyl-ACP  (mitochondrion)
   Genes: (YALI0F30679g and YALI0D14850g) or (YALI0F30679g and YALI0D24629g)
   Evidence: PMID 8412701
   Note: Reaction included due to orthology and bidirectional BLAST with S. cerevisiae gene, added by getModelFromHomology, manual curated grRules

14. B-ketoacyl-ACP synthase (3-oxo-octanoyl-ACP), EC 2.3.1.41
   carboxyacetyl-ACP + H+ + hexanoyl-ACP => CO2 + ACP1 + 3-oxo-octanoyl-ACP  (mitochondrion)
   Genes: (YALI0F30679g and YALI0D14850g) or (YALI0F30679g and YALI0D24629g)
   Evidence: PMID 8412701
   Note: Reaction included due to orthology and bidirectional BLAST with S. cerevisiae gene, added by getModelFromHomology, manual curated grRules

15. ferrocytochrome-c:oxygen oxidoreductase, EC 1.9.3.1
   ferrocytochrome c [mitochondrion] + 1.266 H+ [mitochondrion] + 0.25 oxygen [mitochondrion] => ferricytochrome c [mitochondrion] + 0.633 H+ [cytoplasm] + 0.5 H2O [mitochondrion]
   Genes: YALI0D18568g and NP_075438 and NP_075434 and YALI0F04114g and YALI0E19723g and YALI0F03201g and YALI0E10144g and YALI0E16709g and YALI0F04103g and YALI0E12628g and YALI0D09273g and YALI0F03567g
   Evidence: PMID 21964735
   Note: Reaction included due to orthology and bidirectional BLAST with S. cerevisiae gene, added by getModelFromHomology, manual curated grRules

16. ubiquinol:ferricytochrome c reductase, EC 1.10.2.2
   2 ferricytochrome c [mitochondrion] + 1.266 H+ [mitochondrion] + ubiquinol-6 [mitochondrion] => 2 ferrocytochrome c [mitochondrion] + 2.532 H+ [cytoplasm] + ubiquinone-6 [mitochondrion]
   Genes: NP_075443 and YALI0A14806g and YALI0E34037g and YALI0A02915g and YALI0F24673g and YALI0B01540g and YALI0C12210g and YALI0F01771g and YALI0A17468g and YALI0F08613g and YALI0D09273g
   Note: Reaction included due to orthology and bidirectional BLAST with S. cerevisiae gene, added by getModelFromHomology, manual curated grRules